One subsystem of AGORA 1.03 Prevotella veroralis DSM 19559, a genome-scale metabolic model of Prevotella veroralis DSM 19559: 18 reactions and 4 genes.

1. Hydrolysis of L-alanyl-L-aspartate
   L-alanyl-L-aspartate + Water <-> L-alanine + L-aspartate(1-)  (cytosol)
   Genes: (g.29670.CDS.595 or g.29670.CDS.2407) or (g.29670.CDS.1746 or g.29670.CDS.2075)

2. Hydrolysis of L-alanyl-L-glutamine
   L-alanyl-L-glutamine + Water <-> L-alanine + L-glutamine  (cytosol)
   Genes: (g.29670.CDS.2407 or g.29670.CDS.595) or (g.29670.CDS.1746 or g.29670.CDS.2075)

3. Hydrolysis of L-alanyl-L-glutamate
   L-alanyl-L-glutamate + Water <-> L-alanine + L-glutamate(1-)  (cytosol)
   Genes: (g.29670.CDS.2407 or g.29670.CDS.595) or (g.29670.CDS.2075 or g.29670.CDS.1746)

4. Hydrolysis of L-alanylglycine
   L-alanylglycine + Water <-> L-alanine + Glycine  (cytosol)
   Genes: (g.29670.CDS.2407 or g.29670.CDS.595) or (g.29670.CDS.2075 or g.29670.CDS.1746)

5. Hydrolysis of L-alanyl-L-histidine
   L-alanyl-L-histidine + Water <-> L-alanine + L-histidine  (cytosol)
   Genes: (g.29670.CDS.595 or g.29670.CDS.2407) or (g.29670.CDS.1746 or g.29670.CDS.2075)

6. Hydrolysis of L-alanyl-L-leucine
   L-alanyl-L-leucine + Water <-> L-alanine + L-leucine  (cytosol)
   Genes: (g.29670.CDS.595 or g.29670.CDS.2407) or (g.29670.CDS.1746 or g.29670.CDS.2075)

7. Hydrolysis of L-alanyl-L-threonine
   L-alanyl-L-threonine + Water <-> L-alanine + L-threonine  (cytosol)
   Genes: (g.29670.CDS.595 or g.29670.CDS.2407) or (g.29670.CDS.1746 or g.29670.CDS.2075)

8. Hydrolysis of L-methionyl-L-alanine
   Water + L-methionyl-L-alanine <-> L-alanine + L-methionine  (cytosol)
   Genes: (g.29670.CDS.2407 or g.29670.CDS.595) or (g.29670.CDS.2075 or g.29670.CDS.1746)

9. Hydrolysis of Glycyl-L-methionine
   Glycyl-L-methionine + Water <-> Glycine + L-methionine  (cytosol)
   Genes: (g.29670.CDS.595 or g.29670.CDS.2407) or (g.29670.CDS.1746 or g.29670.CDS.2075)

10. Hydrolysis of Glycyl-L-asparagine
   Glycyl-L-asparagine + Water <-> L-asparagine + Glycine  (cytosol)
   Genes: (g.29670.CDS.2407 or g.29670.CDS.595) or (g.29670.CDS.2075 or g.29670.CDS.1746)

11. Hydrolysis of Glycyl-L-aspartate
   Glycyl-L-aspartate + Water <-> L-aspartate(1-) + Glycine  (cytosol)
   Genes: (g.29670.CDS.595 or g.29670.CDS.2407) or (g.29670.CDS.1746 or g.29670.CDS.2075)

12. Hydrolysis of Glycyl-L-glutamine
   Glycyl-L-glutamine + Water <-> L-glutamine + Glycine  (cytosol)
   Genes: (g.29670.CDS.595 or g.29670.CDS.2407) or (g.29670.CDS.2075 or g.29670.CDS.1746)

13. Hydrolysis of Glycyl-L-glutamate
   Glycyl-L-glutamate + Water <-> L-glutamate(1-) + Glycine  (cytosol)
   Genes: (g.29670.CDS.2407 or g.29670.CDS.595) or (g.29670.CDS.1746 or g.29670.CDS.2075)

14. Hydrolysis of Glycylleucine, EC 3.4.11.2
   Glycylleucine + Water <-> Glycine + L-leucine  (cytosol)
   Genes: (g.29670.CDS.595 or g.29670.CDS.2407) or (g.29670.CDS.2075 or g.29670.CDS.1746)

15. Hydrolysis of Glycylphenylalanine, EC 3.4.11.2, 3.4.13
   Glycylphenylalanine + Water <-> Glycine + L-phenylalanine  (cytosol)
   Genes: (g.29670.CDS.595 or g.29670.CDS.2407) or (g.29670.CDS.2075 or g.29670.CDS.1746)

16. Hydrolysis of Prolylglycine, EC 3.4.13.18
   Glycylproline + Water <-> Glycine + L-proline  (cytosol)
   Genes: (g.29670.CDS.2407 or g.29670.CDS.595) or (g.29670.CDS.1746 or g.29670.CDS.2075)

17. Hydrolysis of Glycyl-L-tyrosine
   Glycyl-L-tyrosine + Water <-> Glycine + L-tyrosine  (cytosol)
   Genes: (g.29670.CDS.2407 or g.29670.CDS.595) or (g.29670.CDS.2075 or g.29670.CDS.1746)

18. Gly-Cys aminopeptidase
   Gly-Cys + Water -> L-cysteine + Glycine  (cytosol)
   Genes: (g.29670.CDS.595 or g.29670.CDS.2407) or (g.29670.CDS.1746 or g.29670.CDS.2075)

Genes: g.29670.CDS.595, g.29670.CDS.2407, g.29670.CDS.1746, g.29670.CDS.2075

Subsystem: Peptide metabolism